Pyrimidine metabolism in Coxiella burnetii CbuK_Q154
Subsystem of 434924.5 (emmamglass/PATHGENN), a genome-scale metabolic model of Coxiella burnetii CbuK_Q154. It holds 57 reactions and 37 genes.
The model file names no subsystems; reactions are grouped by the subsystem or pathway that their identifiers have in BiGG, VMH, KEGG or MetaCyc, so a group may be only a fragment of its pathway.
Gene identifiers with a prefix, such as cbc:CbuK_1145, appear to be sequence matches in KEGG and can belong to other species.

- H2O + L-Glutamine + 2 ATP + H2CO3 -> L-Glutamate + Carbamoylphosphate + 2 ADP + Phosphate + 2 H+ in the cytosol. CARBPSYN-RXN (EC 6.3.5.5), encoded by cbc:CbuK_1145 or cbc:CbuK_1146 or haxi:HAALTHF_04080n.
- L-Aspartate + Carbamoylphosphate -> Phosphate + H+ + N-Carbamoyl-L-aspartate in the cytosol. ASPCARBTRANS-RXN (EC 2.1.3.2), encoded by cbc:CbuK_2145.
- N-Carbamoyl-L-aspartate + H+ <-> S-Dihydroorotate + H2O in the cytosol. Dihydroorotase (EC 3.5.2.3), encoded by cbd:CBUD_0302.
- NAD + S-Dihydroorotate <-> NADH + H+ + Orotate in the cytosol. (S)-Dihydroorotate:Nad+ Oxidoreductase (EC 1.3.1.14, 1.3.3.2), encoded by lmoe:BN418_2205.
- PPi + H+ + Orotidylic acid <-> Orotate + PRPP in the cytosol. OPRT (EC 2.4.2.10), encoded by cbs:COXBURSA331_A0402.
- Chinone + S-Dihydroorotate <-> Quinol + Orotate in the cytosol. (S)-dihydroorotate:quinone oxidoreductase (EC 1.3.5.2), encoded by cbu:CBU_0971.
- Orotidylic acid + H+ -> CO2 + UMP in the cytosol. ODCase (EC 4.1.1.23), encoded by cbu:CBU_0531.
- UMP + ATP + H+ <-> UDP + ADP in the cytosol. Ump Kinase (EC 2.7.4.14, 2.7.4.22, 2.7.4.4), encoded by cbc:CbuK_1455 or cbu:CBU_0527.
- H2O + UMP -> Uridine + Phosphate in the cytosol. Rxnqt-4150 (EC 3.1.3.5), encoded by cbd:CBUD_1318 or bana:BARAN1_0251 or cbu:CBU_1671.
- ITP + Uridine <-> IDP + H+ + UMP in the cytosol. ITP:uridine 5'-phosphotransferase (EC 2.7.1.48), encoded by cbu:CBU_0872.
- ITP + Cytidine <-> CMP + H+ + IDP in the cytosol. ITP:cytidine 5'-phosphotransferase (EC 2.7.1.48), encoded by cbu:CBU_0872.
- Uridine + dUTP <-> H+ + UMP + dUDP in the cytosol. dUTP:uridine 5'-phosphotransferase (EC 2.7.1.48), encoded by cbu:CBU_0872.
- dGTP + Uridine <-> H+ + UMP + dGDP in the cytosol. dGTP:uridine 5'-phosphotransferase (EC 2.7.1.48), encoded by cbu:CBU_0872.
- GTP + Uridine <-> GDP + H+ + UMP in the cytosol. GTP:uridine 5'-phosphotransferase (EC 2.7.1.48), encoded by cbu:CBU_0872.
- UTP + Uridine <-> UDP + H+ + UMP in the cytosol. UTP:uridine 5'-phosphotransferase (EC 2.7.1.48), encoded by cbu:CBU_0872.
- Uridine + dCTP <-> H+ + UMP + dCDP in the cytosol. dCTP:uridine 5'-phosphotransferase (EC 2.7.1.48), encoded by cbu:CBU_0872.
- Uridine + TTP <-> H+ + UMP + dTDP in the cytosol. dTTP:uridine 5'-phosphotransferase (EC 2.7.1.48), encoded by cbu:CBU_0872.
- ATP + Uridine <-> ADP + H+ + UMP in the cytosol. ATP:uridine 5'-phosphotransferase (EC 2.7.1.48), encoded by cbu:CBU_0872.
- dATP + Uridine <-> H+ + UMP + dADP in the cytosol. dATP:uridine 5'-phosphotransferase (EC 2.7.1.48), encoded by cbu:CBU_0872.
- PPi + H+ + UMP -> Uracil + PRPP in the cytosol. Ump:Diphosphate Phospho-Alpha-D-Ribosyltransferase (EC 2.4.2.9), no gene assigned.
- Phosphate + Deoxyuridine <-> Uracil + deoxyribose-1-phosphate in the cytosol. deoxyuridine:orthophosphate 2-deoxy-D-ribosyltransferase (EC 2.4.2.1, 2.4.2.23, 2.4.2.3), encoded by cbc:CbuK_1522.
- Phosphate + Uridine <-> Uracil + Ribose 1-phosphate in the cytosol. Uridine:Phosphate Alpha-D-Ribosyltransferase (EC 2.4.2.2, 2.4.2.3), encoded by cbc:CbuK_1522.
- dATP + Cytidine <-> CMP + H+ + dADP in the cytosol. dATP:cytidine 5'-phosphotransferase (EC 2.7.1.48), encoded by cbu:CBU_0872.
- ATP + H+ + dTMP <-> dTDP + ADP in the cytosol. Thymidylate Kinase (EC 2.7.4.12, 2.7.4.13, 2.7.4.9), encoded by euz:DVS28_a4362 or cbu:CBU_0499.
- TTP + Cytidine <-> CMP + H+ + dTDP in the cytosol. dTTP:cytidine 5'-phosphotransferase (EC 2.7.1.48), encoded by cbu:CBU_0872.
- ATP + dTDP <-> ADP + TTP in the cytosol. Dtdp Phosphotransferase (EC 2.7.4.6), encoded by cbc:CbuK_1117.
- CDP + trdrd <-> dCDP + H2O + trdox in the cytosol. 2'-Deoxycytidine diphosphate:oxidized-thioredoxin 2'-oxidoreductase (EC 1.17.4.1), encoded by cbc:CbuK_1781 or cbd:CBUD_0436.
- ATP + H+ + dCMP <-> ADP + dCDP in the cytosol. Cytidylate Kinase (EC 2.7.4.14, 2.7.4.25), encoded by cbu:CBU_0527.
- dCTP + Cytidine <-> CMP + H+ + dCDP in the cytosol. dCTP:cytidine 5'-phosphotransferase (EC 2.7.1.48), encoded by cbu:CBU_0872.
- ATP + dCDP <-> ADP + dCTP in the cytosol. Dcdp Phosphotransferase (EC 2.7.4.6), encoded by cbc:CbuK_1117.
- dCTP + H2O + H+ <-> dUTP + NH3 in the cytosol. Dctp Deaminase (EC 3.5.4.13), encoded by cbu:CBU_1688.
- H2O + dUTP -> dUMP + PPi + 2 H+ in the cytosol. Dutp Pyrophosphatase (EC 3.6.1.19, 3.6.1.23), encoded by cbu:CBU_0043 or cst:CLOST_0588 or cbs:COXBURSA331_A0398.
- 5-10-Methylenetetrahydrofolate + dUMP -> dTMP + Dihydrofolate in the cytosol. 5,10-Methylenetetrahydrofolate:dUMP C-methyltransferase (EC 2.1.1.45), encoded by cbc:CbuK_1773.
- Thymidine + ATP <-> dTMP + ADP + H+ in the cytosol. ATP:thymidine 5'-phosphotransferase (EC 2.7.1.21), encoded by cbc:CbuK_2112.
- H2O + dTMP -> Phosphate + Thymidine in the cytosol. 5'-nucleotidase (dTMP) (EC 3.1.3.35, 3.1.3.5), encoded by cbd:CBUD_1318 or bana:BARAN1_0251 or cbu:CBU_1671.
- Deoxyuridine + ATP <-> ADP + H+ + dUMP in the cytosol. ATP:deoxyuridine 5'-phosphotransferase (EC 2.7.1.21), encoded by cbc:CbuK_2112.
- H2O + dUMP -> Phosphate + Deoxyuridine in the cytosol. 5'-Nucleotidase (Dump) (EC 3.1.3.5), encoded by cbd:CBUD_1318 or bana:BARAN1_0251 or cbu:CBU_1671.
- H2O + H+ + dCMP <-> NH3 + dUMP in the cytosol. Dcmp Aminohydrolase (EC 3.5.4.12), encoded by cbu:CBU_1374.
- ATP + H+ + dUMP <-> ADP + dUDP in the cytosol. ATP:dUMP phosphotransferase (EC 2.7.4.4, 2.7.4.9), encoded by euz:DVS28_a4362 or cbu:CBU_0499.
- trdrd + UDP <-> dUDP + trdox + H2O in the cytosol. 2'-Deoxyuridine 5'-diphosphate:oxidized-thioredoxin (EC 1.17.4.1), encoded by cbc:CbuK_1781 or cbd:CBUD_0436.
- dUTP + Cytidine <-> CMP + H+ + dUDP in the cytosol. dUTP:cytidine 5'-phosphotransferase (EC 2.7.1.48), encoded by cbu:CBU_0872.
- ATP + dUDP <-> ADP + dUTP in the cytosol. Dudp Phosphotransferase (EC 2.7.4.6), encoded by cbc:CbuK_1117.
- NADPH + H+ + trdox <-> NADP + trdrd in the cytosol. Thioredoxin Reductase (Nadph) (EC 1.6.4.5, 1.8.1.9), encoded by aai:AARI_17790 or ipo:Ilyop_2474 or cbu:CBU_1193 or rop:ROP_71870 or chy:CHY_0560.
- dGTP + Cytidine <-> CMP + H+ + dGDP in the cytosol. dGTP:cytidine 5'-phosphotransferase (EC 2.7.1.48), encoded by cbu:CBU_0872.
- Hydracrylic acid + NADP <-> NADPH + H+ + 3-Oxopropanoate in the cytosol. 3-Hydroxypropionate:Nadp+ Oxidoreductase (EC 1.1.1.-, 1.1.1.298), encoded by cbd:CBUD_0471 or glp:Glo7428_4048.
- dCMP + H2O -> Deoxycytidine + Phosphate in the cytosol. 5'-Nucleotidase (Dcmp) (EC 3.1.3.-, 3.1.3.5), encoded by cbd:CBUD_1318 or bana:BARAN1_0251 or cbu:CBU_1671.
- H2O + CMP -> Cytidine + Phosphate in the cytosol. Cytidine-5'-Monophosphate Phosphohydrolase (EC 3.1.3.5, 3.1.3.91), encoded by cbd:CBUD_1318 or bana:BARAN1_0251 or cbu:CBU_1671.
- UTP + Cytidine <-> UDP + CMP + H+ in the cytosol. UTP:cytidine 5'-phosphotransferase (EC 2.7.1.48), encoded by cbu:CBU_0872.
- ATP + Cytidine <-> ADP + CMP + H+ in the cytosol. ATP:cytidine 5'-phosphotransferase (EC 2.7.1.-, 2.7.1.213, 2.7.1.48), encoded by cbu:CBU_0872.
- GTP + Cytidine <-> GDP + CMP + H+ in the cytosol. GTP:cytidine 5'-phosphotransferase (EC 2.7.1.-, 2.7.1.48), encoded by cbu:CBU_0872.
- ATP + CMP + H+ <-> ADP + CDP in the cytosol. Cytidylate Kinase (EC 2.7.4.14, 2.7.4.25), encoded by cbu:CBU_0527.
- ATP + CDP <-> ADP + CTP in the cytosol. ATP:CDP phosphotransferase (EC 2.7.4.6), encoded by cbc:CbuK_1117.
- CTP + H2O + H+ <-> UTP + NH3 in the cytosol. CTP aminohydrolase (EC 3.5.4.13), encoded by cbu:CBU_1688.
- H2O + ATP + L-Glutamine + UTP -> ADP + Phosphate + L-Glutamate + CTP + 2 H+ in the cytosol. CTP synthase (EC 6.3.4.2), encoded by cbc:CbuK_0329 or hhm:BN341_18130.
- ATP + NH3 + UTP -> ADP + Phosphate + CTP + 2 H+ in the cytosol. Utp:Ammonia Ligase (Adp-Forming) (EC 6.3.4.2), encoded by cbc:CbuK_0329 or hhm:BN341_18130.
- ATP + UDP <-> ADP + UTP in the cytosol. ATP:UDP phosphotransferase (EC 2.7.4.6), encoded by cbc:CbuK_1117.
- 2'-Deoxy-5-hydroxymethylcytidine-5'-diphosphate + ATP <-> 2'-Deoxy-5-hydroxymethylcytidine-5'-triphosphate + ADP in the cytosol. Atp:2'-Deoxy-5-Hydroxymethylcytidine-5'-Diphosphate Phosphotransferase (EC 2.7.4.6), encoded by cbc:CbuK_1117.

Genes: cbc:CbuK_1145, cbc:CbuK_1146, haxi:HAALTHF_04080n, cbc:CbuK_1455, cbu:CBU_0527, cbu:CBU_1688, cbc:CbuK_0329, hhm:BN341_18130, cbu:CBU_0531, cbd:CBUD_0302, cbc:CbuK_1781, cbd:CBUD_0436, cbu:CBU_0043, cst:CLOST_0588, cbs:COXBURSA331_A0398, cbs:COXBURSA331_A0402, cbc:CbuK_1773, cbd:CBUD_0471, glp:Glo7428_4048, cbc:CbuK_2112, cbd:CBUD_1318, bana:BARAN1_0251, cbu:CBU_1671, lmoe:BN418_2205, cbu:CBU_1374, cbu:CBU_0971, euz:DVS28_a4362, cbu:CBU_0499, aai:AARI_17790, ipo:Ilyop_2474, cbu:CBU_1193, rop:ROP_71870, chy:CHY_0560, cbu:CBU_0872, cbc:CbuK_1117, cbc:CbuK_1522, cbc:CbuK_2145